SRR9220022.asm1 (Gibbons-Lab/2021_microbiome_course_data): Threonine and Lysine Metabolism
Organism: an organism or community that the file does not name
17 reactions and 30 genes.
The model file names no subsystems; reactions are grouped by the subsystem or pathway that their identifiers have in BiGG, VMH, KEGG or MetaCyc, so a group may be only a fragment of its pathway.

1. Aminopropanol dehydrogenase reversible (APPLDHr), EC 1.1.1.75, 2.3.1.37
   Aminoacetone + H+ + NADH <-> 1-Aminopropan-2-ol + NAD+  (cytosol)

2. Aspartate kinase (ASPK), EC 2.7.2.4
   L-Aspartate + ATP <-> 4-Phospho-L-aspartate + ADP  (cytosol)
   Genes: k141_1502_52 or k141_608_100 or k141_80_30 or k141_916_157

3. Aspartate-semialdehyde dehydrogenase (ASAD), EC 1.2.1.11
   L-Aspartate 4-semialdehyde + NADP+ + Phosphate <-> 4-Phospho-L-aspartate + H+ + NADPH  (cytosol)
   Genes: k141_241_143 or k141_608_101

4. L-allo-threonine dehydrogenase (ATHRDHr), EC 1.1.1.381
   L-Allo-threonine + NADP+ <-> L-2-Amino-3-oxobutanoate + H+ + NADPH  (cytosol)
   Genes: k141_262_95

5. Homoserine dehydrogenase (NADPH) (HSDy), EC 1.1.1.3
   L-Homoserine + NADP+ <-> L-Aspartate 4-semialdehyde + H+ + NADPH  (cytosol)
   Genes: k141_1502_52 or k141_916_157

6. Dihydrodipicolinate synthase (DHDPS)
   L-Aspartate 4-semialdehyde + Pyruvate -> 2,3-Dihydrodipicolinate + 2 H2O + H+  (cytosol)
   Genes: k141_48_27 or k141_608_104

7. Dihydrodipicolinate reductase (NADPH) (DHDPRy), EC 1.3.1.26
   2,3-Dihydrodipicolinate + H+ + NADPH -> NADP+ + 2,3,4,5-Tetrahydrodipicolinate  (cytosol)
   Genes: k141_608_103

8. Tetrahydrodipicolinate succinylase (THDPS), EC 2.3.1.117
   H2O + Succinyl-CoA + 2,3,4,5-Tetrahydrodipicolinate -> CoA + N-Succinyl-2-L-amino-6-oxoheptanedioate  (cytosol)
   Genes: k141_608_102

9. Succinyldiaminopimelate transaminase (SDPTA), EC 2.6.1.17
   2-Oxoglutarate + N-Succinyl-LL-2,6-diaminoheptanedioate <-> L-Glutamate + N-Succinyl-2-L-amino-6-oxoheptanedioate  (cytosol)
   Genes: k141_1314_152 or k141_255_73 or k141_573_16 or k141_608_98 or k141_916_230

10. Homoserine kinase (HSK), EC 2.7.1.39
   ATP + L-Homoserine -> ADP + H+ + O-Phospho-L-homoserine  (cytosol)
   Genes: k141_277_102

11. Threonine synthase (THRS), EC 4.2.3.1
   H2O + O-Phospho-L-homoserine -> Phosphate + L-Threonine  (cytosol)
   Genes: k141_916_155

12. Threonine aldolase (THRA), EC 4.1.2.48, 4.1.2.5
   L-Threonine -> Acetaldehyde + Glycine  (cytosol)
   Genes: k141_170_177 or k141_785_36

13. Succinyl-diaminopimelate desuccinylase (SDPDS), EC 3.5.1.18
   H2O + N-Succinyl-LL-2,6-diaminoheptanedioate -> LL-2,6-Diaminoheptanedioate + Succinate  (cytosol)
   Genes: k141_194_79 or k141_558_124 or k141_558_33 or k141_597_91 or k141_882_39

14. Diaminopimelate epimerase (DAPE), EC 5.1.1.7
   LL-2,6-Diaminoheptanedioate <-> Meso-2,6-Diaminoheptanedioate  (cytosol)
   Genes: k141_608_105 or k141_826_101

15. Diaminopimelate decarboxylase (DAPDC), EC 4.1.1.20
   Meso-2,6-Diaminoheptanedioate + H+ -> CO2 + L-Lysine  (cytosol)
   Genes: k141_608_106 or k141_80_31

16. Lysine decarboxylase (LYSDC), EC 4.1.1.18
   H+ + L-Lysine -> 1,5-Diaminopentane + CO2  (cytosol)
   Genes: k141_471_15

17. L-allo-Threonine Aldolase (THRA2)
   L-Allo-threonine -> Acetaldehyde + Glycine  (cytosol)
   Genes: k141_170_177 or k141_785_36